A KEGG organism pathway
Organism: Virgibacillus sp. MSP4-1 (Prokaryotes > Bacteria > Bacilli > Virgibacillus)
Genes are placed on KEGG's reference pathway by orthology. The organism may not use every step.

Reactions
  UDP-N-acetyl-alpha-D-glucosamine => UDP-N-acetyl-3-(1-carboxyvinyl)-D-glucosamine. Phosphoenolpyruvate + UDP-N-acetyl-alpha-D-glucosamine <=> UDP-N-acetyl-3-(1-carboxyvinyl)-D-glucosamine + Orthophosphate (R00660, EC 2.5.1.7). Catalysed by UDP-N-acetylglucosamine 1-carboxyvinyltransferase: murA (GWK91_11510), GWK91_11720.
  UDP-N-acetyl-3-(1-carboxyvinyl)-D-glucosamine => UDP-N-acetylmuramate. UDP-N-acetylmuramate + NAD+ <=> UDP-N-acetyl-3-(1-carboxyvinyl)-D-glucosamine + NADH + H+ (R03191, EC 1.3.1.98). Catalysed by UDP-N-acetylmuramate dehydrogenase: murB (GWK91_15440).
  UDP-N-acetylmuramate => UDP-N-acetylmuramoyl-L-alanine. ATP + UDP-N-acetylmuramate + L-Alanine <=> ADP + Orthophosphate + UDP-N-acetylmuramoyl-L-alanine (R03193, EC 6.3.2.8). Catalysed by UDP-N-acetylmuramate--alanine ligase: GWK91_08850.
  UDP-N-acetylmuramoyl-L-alanine => UDP-N-acetylmuramoyl-L-alanyl-D-glutamate. ATP + UDP-N-acetylmuramoyl-L-alanine + D-Glutamate <=> ADP + Orthophosphate + UDP-N-acetylmuramoyl-L-alanyl-D-glutamate (R02783, EC 6.3.2.9). Catalysed by UDP-N-acetylmuramoylalanine--D-glutamate ligase: GWK91_04065.
  UDP-N-acetylmuramoyl-L-alanyl-gamma-D-glutamyl-L-lysine + D-Alanyl-D-alanine => UDPMurNAc(oyl-L-Ala-D-gamma-Glu-L-Lys-D-Ala-D-Ala). ATP + UDP-N-acetylmuramoyl-L-alanyl-gamma-D-glutamyl-L-lysine + D-Alanyl-D-alanine <=> ADP + Orthophosphate + UDPMurNAc(oyl-L-Ala-D-gamma-Glu-L-Lys-D-Ala-D-Ala) (R04573, EC 6.3.2.10). Catalysed by UDP-N-acetylmuramoyl-tripeptide--D-alanyl-D-alanine ligase: GWK91_04055.
  UDPMurNAc(oyl-L-Ala-D-gamma-Glu-L-Lys-D-Ala-D-Ala) + di-trans,poly-cis-Undecaprenyl phosphate => MurAc(oyl-L-Ala-D-gamma-Glu-L-Lys-D-Ala-D-Ala)-diphospho-undecaprenol. UDPMurNAc(oyl-L-Ala-D-gamma-Glu-L-Lys-D-Ala-D-Ala) + di-trans,poly-cis-Undecaprenyl phosphate <=> UMP + MurAc(oyl-L-Ala-D-gamma-Glu-L-Lys-D-Ala-D-Ala)-diphospho-undecaprenol (R05629, EC 2.7.8.13). Catalysed by phospho-N-acetylmuramoyl-pentapeptide-transferase: GWK91_04060.
  MurAc(oyl-L-Ala-D-gamma-Glu-L-Lys-D-Ala-D-Ala)-diphospho-undecaprenol => Undecaprenyl-diphospho-N-acetylmuramoyl-(N-acetylglucosamine)-L-alanyl-gamma-D-glutamyl-L-lysyl-D-alanyl-D-alanine. MurAc(oyl-L-Ala-D-gamma-Glu-L-Lys-D-Ala-D-Ala)-diphospho-undecaprenol + UDP-N-acetyl-alpha-D-glucosamine <=> Undecaprenyl-diphospho-N-acetylmuramoyl-(N-acetylglucosamine)-L-alanyl-gamma-D-glutamyl-L-lysyl-D-alanyl-D-alanine + UDP (R05662, EC 2.4.1.227). Catalysed by UDP-N-acetylglucosamine--N-acetylmuramyl-(pentapeptide) pyrophosphoryl-undecaprenol N-acetylglucosamine transferase: GWK91_00600.
  UDP-N-acetylmuramoyl-L-alanyl-D-glutamate => UDP-N-acetylmuramoyl-L-alanyl-gamma-D-glutamyl-meso-2,6-diaminopimelate. ATP + UDP-N-acetylmuramoyl-L-alanyl-D-glutamate + meso-2,6-Diaminoheptanedioate <=> ADP + Orthophosphate + UDP-N-acetylmuramoyl-L-alanyl-gamma-D-glutamyl-meso-2,6-diaminopimelate (R02788, EC 6.3.2.13). Catalysed by UDP-N-acetylmuramoyl-L-alanyl-D-glutamate--2,6-diaminopimelate ligase: GWK91_04050.
  UDP-N-acetylmuramoyl-L-alanyl-gamma-D-glutamyl-meso-2,6-diaminopimelate + D-Alanyl-D-alanine => UDP-N-acetylmuramoyl-L-alanyl-D-glutamyl-6-carboxy-L-lysyl-D-alanyl-D-alanine. ATP + UDP-N-acetylmuramoyl-L-alanyl-gamma-D-glutamyl-meso-2,6-diaminopimelate + D-Alanyl-D-alanine <=> ADP + Orthophosphate + UDP-N-acetylmuramoyl-L-alanyl-D-glutamyl-6-carboxy-L-lysyl-D-alanyl-D-alanine (R04617, EC 6.3.2.10). Catalysed by UDP-N-acetylmuramoyl-tripeptide--D-alanyl-D-alanine ligase: GWK91_04055.
  UDP-N-acetylmuramoyl-L-alanyl-D-glutamyl-6-carboxy-L-lysyl-D-alanyl-D-alanine + di-trans,poly-cis-Undecaprenyl phosphate => Undecaprenyl-diphospho-N-acetylmuramoyl-L-alanyl-D-glutamyl-meso-2,6-diaminopimeloyl-D-alanyl-D-alanine. UDP-N-acetylmuramoyl-L-alanyl-D-glutamyl-6-carboxy-L-lysyl-D-alanyl-D-alanine + di-trans,poly-cis-Undecaprenyl phosphate <=> UMP + Undecaprenyl-diphospho-N-acetylmuramoyl-L-alanyl-D-glutamyl-meso-2,6-diaminopimeloyl-D-alanyl-D-alanine (R05630, EC 2.7.8.13). Catalysed by phospho-N-acetylmuramoyl-pentapeptide-transferase: GWK91_04060.
  Undecaprenyl-diphospho-N-acetylmuramoyl-L-alanyl-D-glutamyl-meso-2,6-diaminopimeloyl-D-alanyl-D-alanine => Undecaprenyl-diphospho-N-acetylmuramoyl-(N-acetylglucosamine)-L-alanyl-D-glutamyl-meso-2,6-diaminopimeloyl-D-alanyl-D-alanine. Undecaprenyl-diphospho-N-acetylmuramoyl-L-alanyl-D-glutamyl-meso-2,6-diaminopimeloyl-D-alanyl-D-alanine + UDP-N-acetyl-alpha-D-glucosamine <=> Undecaprenyl-diphospho-N-acetylmuramoyl-(N-acetylglucosamine)-L-alanyl-D-glutamyl-meso-2,6-diaminopimeloyl-D-alanyl-D-alanine + UDP (R05032, EC 2.4.1.227). Catalysed by UDP-N-acetylglucosamine--N-acetylmuramyl-(pentapeptide) pyrophosphoryl-undecaprenol N-acetylglucosamine transferase: GWK91_00600.
  UDP-N-acetyl-3-(1-carboxyvinyl)-D-glucosamine => UDP-N-acetylmuramate. UDP-N-acetylmuramate + NADP+ <=> UDP-N-acetyl-3-(1-carboxyvinyl)-D-glucosamine + NADPH + H+ (R03192, EC 1.3.1.98). Catalysed by UDP-N-acetylmuramate dehydrogenase: murB.
  D-Alanine <=> D-Alanyl-D-alanine. ATP + 2 D-Alanine <=> ADP + Orthophosphate + D-Alanyl-D-alanine (R01150, EC 6.3.2.4). Catalysed by D-alanine-D-alanine ligase: ddlA (GWK91_05290).
  di-trans,poly-cis-Undecaprenol => di-trans,poly-cis-Undecaprenyl phosphate. ATP + di-trans,poly-cis-Undecaprenol <=> ADP + di-trans,poly-cis-Undecaprenyl phosphate (R05626, EC 2.7.1.66). Catalysed by undecaprenol kinase: GWK91_07470.
  trans,trans-Farnesyl diphosphate => di-trans,poly-cis-Undecaprenyl diphosphate. trans,trans-Farnesyl diphosphate + 8 Isopentenyl diphosphate <=> di-trans,poly-cis-Undecaprenyl diphosphate + 8 Diphosphate (R06447, EC 2.5.1.31). Catalysed by undecaprenyl diphosphate synthase: GWK91_04645.
  di-trans,poly-cis-Undecaprenyl diphosphate => di-trans,poly-cis-Undecaprenyl phosphate. di-trans,poly-cis-Undecaprenyl diphosphate + H2O <=> di-trans,poly-cis-Undecaprenyl phosphate + Orthophosphate (R05627, EC 3.6.1.27). Catalysed by undecaprenyl-diphosphatase: GWK91_01295.

Other genes on the map
  GWK91_06145: PBP1A family penicillin-binding protein [K05366; EC 2.4.99.28, 3.4.16.4]
  GWK91_01045: PBP1A family penicillin-binding protein [K12555; EC 2.4.99.28, 3.4.16.4]
  GWK91_11815: penicillin-binding protein [K21464; EC 2.4.99.28, 3.4.16.4]
  ftsW (GWK91_03855): putative lipid II flippase FtsW [K03588; EC 2.4.99.28]
  spoVE (GWK91_04070): stage V sporulation protein E [K03588; EC 2.4.99.28]
  GWK91_01480: rod shape-determining protein RodA [K05837; EC 2.4.99.28]
  GWK91_04040: penicillin-binding protein [K08724]
  GWK91_04045: stage V sporulation protein
  (sporulation-specific: penicillin-binding protein)
  GWK91_00750: penicillin-binding protein 2 [K21465]
  GWK91_07325: penicillin-binding protein 2 [K21465]
  GWK91_00700: D-alanyl-D-alanine carboxypeptidase [K07258; EC 3.4.16.4]
  GWK91_06540: D-alanyl-D-alanine carboxypeptidase [K07258; EC 3.4.16.4]
  GWK91_06640: D-alanyl-D-alanine carboxypeptidase [K07258; EC 3.4.16.4]
  GWK91_13190: D-alanyl-D-alanine carboxypeptidase [K07258; EC 3.4.16.4]
  dacB (GWK91_05555): D-alanyl-D-alanine carboxypeptidase/D-alanyl-D-alanine-endopeptidase [K07259; EC 3.4.16.4, 3.4.21.-]
  GWK91_00820: D-alanyl-D-alanine carboxypeptidase family protein [K07260; EC 3.4.17.14]
  GWK91_08790: penicillin-binding protein [K03693]

This pathway is Peptidoglycan biosynthesis - Virgibacillus sp. MSP4-1.
KEGG pathway vim00550
Class: Metabolism > Glycan biosynthesis and metabolism

Peptidoglycan is a macromolecule made of long aminosugar strands cross-linked by short peptides. It forms the cell wall in bacteria surrounding the cytoplasmic membrane. The glycan strands are typically comprised of repeating N-acetylglucosamine (GlcNAc) and N-acetylmuramic acid (MurNAc) disaccharides. Each MurNAc is linked to a peptide of three to five amino acid residues. Disaccharide subunits are first assembled on the cytoplasmic side of the bacterial membrane on a polyisoprenoid anchor (lipid I and II). Polymerization of disaccharide subunits by transglycosylases and cross-linking of glycan strands by transpeptidases occur on the other side of the membrane. Bacterial cell wall biosynthesis inhibitors form a major class of antibiotics.
